Path2Models BMID000000140547: Glucosinolate biosynthesis
Organism: Prosthecochloris aestuarii (strain DSM 271 / SK 413)
3 reactions and 2 genes.
The model assigns no subsystems; reactions are grouped by the KEGG pathway of their KEGG reaction, so a group may be only a fragment of its pathway. Arrows are two-way because the pipeline did not curate directions.

- 3-methyl-2-oxobutanoate + L-glutamate ⇌ L-valine zwitterion + 2-oxoglutarate in the intracellular. L-Valine:2-oxoglutarate aminotransferase (EC 2.6.1.42, 2.6.1.6), encoded by Paes_0549 or MetaCyc_GHUT_566_MONOMER.
- 2-oxoglutarate + L-isoleucine zwitterion ⇌ (S)-3-methyl-2-oxovalerate + L-glutamate in the intracellular. L-Isoleucine:2-oxoglutarate aminotransferase (EC 2.6.1.42, 2.6.1.67), encoded by Paes_0549 or MetaCyc_GHUT_566_MONOMER.
- 4-methyl-2-oxopentanoate + L-glutamate ⇌ L-leucine zwitterion + 2-oxoglutarate in the intracellular. L-Leucine:2-oxoglutarate aminotransferase (EC 2.6.1.42, 2.6.1.6, 2.6.1.67), encoded by Paes_0549 or MetaCyc_GHUT_566_MONOMER.